# Nitrogen cycle - Bradyrhizobium lupini
KEGG pathway blup01310
Organism: Bradyrhizobium lupini (Prokaryotes > Bacteria > Alphaproteobacteria > Bradyrhizobium)
Projected from a reference pathway through KEGG orthologs, so not all of it need apply to this organism.
Only part of this genome's gene assignments is listed here.
Class: Pathway map

[Reactions]
- Nitrogen => Ammonia. 16 ATP + Nitrogen + 8 Reduced ferredoxin + 8 H+ + 16 H2O <=> 16 Orthophosphate + 16 ADP + 8 Oxidized ferredoxin + 2 Ammonia + Hydrogen (R05185, EC 1.18.6.1). Catalysed by nitrogenase molybdenum-iron protein alpha chain: nifD (AB3L03_13115); nitrogenase iron protein NifH: nifH (AB3L03_12985).
- Nitrite => Ammonia. Ammonia + 3 NAD+ + 2 H2O <=> Nitrite + 3 NADH + 3 H+ (R00787, EC 1.7.1.4). Catalysed by nitrite reductase [NAD(P)H] large subunit: AB3L03_07530.

[Modules complete in this genome]
- Assimilatory nitrate reduction, nitrate => ammonia (M00531)
